Organism: Homo sapiens
Category: Metabolic

## Summary
A triglyceride (TG, triacylglycerol, TAG, or triacylglyceride) is an ester derived from glycerol and three fatty acids. Triglycerides are the main constituents of body fat in humans and other animals, as well as vegetable fat. They are also present in the blood to enable the bidirectional transference of adipose fat and blood glucose from the liver, and are a major component of human skin oils. (Wikipedia) De novo biosynthesis of triglycerides is also known as the phosphatidic acid pathway, and it is mainly associated with the liver and adipose tissue. All membrane-localized enzymes are coloured dark green in the image. First, dihydroxyacetone phosphate (or glycerone phosphate) from glycolysis is used by the cytosolic enzyme glycerol-3-phosphate dehydrogenase [NAD(+)] to synthesize sn-glycerol 3-phosphate. Second, the mitochondrial outer membrane enzyme glycerol-3-phosphate acyltransferase esterifies an acyl-group to the sn-1 position of sn-glycerol 3-phosphate to form 1-acyl-sn-glycerol 3-phosphate (lysophosphatidic acid or LPA). The next three steps are localized to the endoplasmic reticulum membrane. The enzyme 1-acyl-sn-glycerol-3-phosphate acyltransferase converts LPA into phosphatidic acid (1,2-diacyl-sn-glycerol 3-phosphate) by esterifying an acyl-group to the sn-2 position of the glycerol backbone. Next, magnesium-dependent phosphatidate phosphatase catalyzes the conversion of phosphatidic acid into diacylglycerol. Last, the enzyme diacylglycerol O-acyltransferase synthesizes triacylglycerol from diacylglycerol and a fatty acyl-CoA.

## Proteins
Glycerol-3-phosphate acyltransferase 1, mitochondrial (GPAM, Q9HCL2); Glycerol-3-phosphate dehydrogenase [NAD(+)], cytoplasmic (GPD1, P21695); 1-acyl-sn-glycerol-3-phosphate acyltransferase alpha (AGPAT1, Q99943); Diacylglycerol O-acyltransferase 1 (DGAT1, O75907); Phosphatidate phosphatase LPIN1 (LPIN1, Q14693)

## Metabolites
Coenzyme A; DG(21:0/8:0/0:0); Dihydroxyacetone phosphate; Glycerol 3-phosphate; Heneicosanoyl-CoA; Hydrogen Ion; Isoeicosanoyl-CoA; LPA(21:0/0:0); NAD; NADH; Octanoyl-CoA; PA(21:0/8:0); Phosphate; TG(21:0/8:0/i-20:0); Water

## Steps
1. NADH + Dihydroxyacetone phosphate + Hydrogen Ion => NAD + Glycerol 3-phosphate; catalyst: Glycerol-3-phosphate dehydrogenase [NAD(+)], cytoplasmic (GPD1)
2. Heneicosanoyl-CoA + Glycerol 3-phosphate => Coenzyme A + LPA(21:0/0:0); catalyst: Glycerol-3-phosphate acyltransferase 1, mitochondrial (GPAM)
3. LPA(21:0/0:0) + Octanoyl-CoA => Coenzyme A + PA(21:0/8:0); catalyst: 1-acyl-sn-glycerol-3-phosphate acyltransferase alpha (AGPAT1)
4. Water + PA(21:0/8:0) => DG(21:0/8:0/0:0) + Phosphate; catalyst: Phosphatidate phosphatase LPIN1 (LPIN1)
5. DG(21:0/8:0/0:0) + Isoeicosanoyl-CoA => Coenzyme A + TG(21:0/8:0/i-20:0); catalyst: Diacylglycerol O-acyltransferase 1 (DGAT1)

## Linked pathways
Glycolysis via Dihydroxyacetone phosphate

## References
PMID 18238778, PMID 21873652, PMID 16214399, PMID 8944226, PMID 24549054, PMID 7772607, PMID 14702039, PMID 17974005

Pathway: De Novo Triacylglycerol Biosynthesis TG(21:0/8:0/i-20:0) (SMP0035514, PW036416)